SRR9205876.asm1 (Gibbons-Lab/2021_microbiome_course_data): genome-scale metabolic model of an organism or community that the file does not name
File SRR9205876.asm1.xml.gz in the GitHub repository Gibbons-Lab/2021_microbiome_course_data.
Description: This model was built with CarveMe version 1.5.1

The model has 2009 reactions, 1245 metabolites and 520 genes. Metabolites by compartment: cytosol 823, periplasm 218, extracellular space 204.
The model file names no subsystems; reactions are grouped by the subsystem or pathway that their identifiers have in BiGG, VMH, KEGG or MetaCyc, so a group may be only a fragment of its pathway.

Subsystems (reactions, genes):
- Exchange and demand reactions: 197, 0
- Transport, Inner Membrane: 159, 48
- Transport: 107, 55
- Nucleotide Salvage Pathway: 103, 45
- Glycerophospholipid metabolism: 94, 12
- Alternate Carbon Metabolism: 92, 75
- Cofactor and Prosthetic Group Biosynthesis: 91, 77
- PHAs Metabolism: 72, 3
- Transport, Outer Membrane Porin: 69, 2
- Inorganic Ion Transport and Metabolism: 50, 35
- Nucleotide Metabolism: 46, 18
- Cell Envelope Biosynthesis: 45, 28
- Transport, extracellular: 34, 20
- Amino Acid Metabolism: 30, 20
- Glycolysis / Gluconeogenesis: 29, 36
- Purine and Pyrimidine Biosynthesis: 28, 28
- Reactions with no subsystem: 27, 21
- Arginine and proline metabolism: 26, 21
- Transport, Outer Membrane: 23, 7
- Methionine Metabolism: 23, 12
- Oxidative Phosphorylation: 23, 26
- Histidine metabolism: 21, 15
- Pyruvate metabolism: 20, 24
- Valine, leucine, and isoleucine metabolism: 20, 15
- Tyrosine, Tryptophan, and Phenylalanine Metabolism: 18, 16
- Butanoate metabolism: 17, 12
- Murein Recycling: 17, 9
- Pyrimidine metabolism: 17, 5
- Folate Metabolism: 16, 15
- Transport, solvent extrusion: 16, 7
- Threonine and Lysine Metabolism: 16, 21
- Fatty Acid Metabolism: 16, 6
- Cofactor and Prosthetic Group Metabolism: 16, 19
- Cysteine Metabolism: 15, 15
- Glycine and Serine Metabolism: 14, 15
- Membrane Lipid Metabolism: 13, 9
- Amino acids and related molecules: 13, 12
- Citric Acid Cycle: 12, 12
- Pentose phosphate pathway: 12, 10
- Xenobiotic tolerance: 11, 3
- Nucleotides and nucleic acids: 10, 6
- ATP-driven transport: 10, 4
- Starch and sucrose metabolism: 10, 11
- Alanine and Aspartate Metabolism: 9, 10
- Murein Biosynthesis: 9, 5
- Central Metabolism: 8, 12
- Purine metabolism: 8, 5
- Polyprenyl Metabolism: 8, 4
- Glutamate metabolism: 8, 10
- Metabolite Repair: 8, 1
- Lysine biosynthesis: 7, 6
- Glycine, serine and threonine metabolism: 7, 9
- Fructose and mannose metabolism: 6, 4
- Folate biosynthesis: 6, 3
- NAD Metabolism: 6, 6
- Valine, leucine and isoleucine degradation: 6, 3
- Iron uptake and metabolism: 6, 4
- Lipid Metabolism: 6, 4
- Lipids: 5, 6
- Fatty Acid Degradation: 5, 6
- Nucleotides: 5, 2
- Nitrogen metabolism: 5, 4
- Methylglyoxal Metabolism: 5, 7
- Pyrimidine catabolism: 5, 2
- Fatty acid activation: 5, 5
- Carbohydrates and related molecules: 5, 4
- Anaplerotic Reactions: 5, 5
- Pentose and glucuronate interconversions: 4, 2
- Propanoate metabolism: 4, 2
- Selenoamino acid metabolism: 4, 3
- Transport, ABC system: 4, 5
- Alginate biosynthesis: 4, 2
- Aromatic Compound degradation: 4, 2
- Heavy Metal Tolerance: 4, 2
- Redox Metabolism: 4, 4
- Galactose metabolism: 4, 3
- Fatty acid synthesis: 4, 6
- Terpenoid backbone biosynthesis: 4, 3
- Xylan Metabolism: 4, 2
- Carbohydrate Metabolism: 3, 2
- Amino acid metabolism: Valine, Leucine and Isoleucine biosynthesis: 3, 2
- Riboflavin metabolism: 3, 4
- Energy Production and Conversion: 3, 3
- Purine metabolism (De novo): 3, 4
- Phenylalanine, tyrosine and tryptophan biosynthesis: 3, 2
- Secondary transporters: 3, 3
- Alternate Carbon and Nitrogen source, D Amino acids Metabolism: 3, 1
- Glyoxylate and dicarboxylate metabolism: 3, 4
- One carbon pool by folate: 3, 5
- Stickland Reaction: 3, 2
- Channel-type facilitator: 3, 6
- Cell Wall/Membrane/Envelope Metabolism: 3, 3
- TCA cycle: 3, 5
- Alternate Carbon: 2, 1
- Pantothenate and CoA biosynthesis: 2, 2
- Transport of unknown mechanism: 2, 0
- beta-Alanine metabolism: 2, 3
- Sulfur metabolism: 2, 1
- Nicotinate and nicotinamide metabolism: 2, 1
- ROS Detoxification: 2, 3
- Energy Metabolism: 2, 3
- Glucan Metabolism: 2, 2
- Mannan Metabolism: 2, 1
- Biomass and maintenance functions: 2, 2
- Gluconeogenesis: 2, 1
- Aminosugar metabolism: 2, 3
- Urea cycle and metabolism of amino groups: 1, 0
- PHB byosynthesis: 1, 1
- Aminosugars metabolism: 1, 0
- Alternate Carbon, Butanediol Metabolism: 1, 1
- Amino acid metabolism: Cysteine and Methionine metabolism: 1, 1
- IMP Biosynthesis: 1, 2
- Glycerolipid metabolism: 1, 3
- Ubiquinone Biosynthesis: 1, 1
- Cofactor and Prosthetic Group Biosynthesis, Pantothenate and CoA Biosynthesis: 1, 1
- Urea cycle/amino group metabolism: 1, 1
- Cell Envelope Biosynthesis, Cellulose Metabolism: 1, 1
- Other Amino Acid Metabolism: 1, 2
- Other function: 1, 1
- Membrane bioenergetics: 1, 2
- Cholesterol metabolism: 1, 3
- Putative Transporters: 1, 1
- Glyoxylate Metabolism: 1, 1
- Photorespiration/Glyoxylate Degredation: 1, 1
- Glutathione metabolism: 1, 2
- Teichoic acid biosynthesis: 1, 1
- Sulfite metabolism: 1, 0
- Citrate cycle (TCA cycle): 1, 1
- Fatty acid elongation: 1, 5
- Laminarine Metabolism: 1, 2
- Lysine metabolism: 1, 1
- Cofactor and Prosthetic Group Biosynthesis, Terpenoid backbone biosynthesis: 1, 1
- Inositol phosphate metabolism: 1, 0
- Cofactor biosynthesis: Folate biosynthesis: 1, 2
- Other: 1, 0
- NO3 transport: 1, 0
- Nitrite metabolism: 1, 1
- Ubiquinone and other terpenoid-quinone biosynthesis: 1, 0
- Vitamin B6 metabolism: 1, 0
- Aromatic Compounds Degradation, Phenylacetyl CoA Catabolom: 1, 0
- Vitamins and Cofactor Biosynthesis: 1, 1
- CoA Biosynthesis: 1, 1
- Translation: 1, 1
- PEP-dependent transporter: 1, 1
- Glycogen and sucrose metabolism: 1, 1
- Thiamine metabolism: 1, 0
- Tryptophan metabolism: 1, 2
- Peptidoglycan Metabolism: 1, 1

Biomass reaction Biomass reaction: 0.000223 10-Formyltetrahydrofolate + 0.513689 L-Alanine + 0.000223 S-Adenosyl-L-methionine + 0.295792 L-Arginine + 0.241055 L-Asparagine + 0.241055 L-Aspartate + 54.1248 ATP + 0.005205 Calcium + 0.005205 Chloride + 0.000576 Coenzyme A + 0.0001 Co2+ + 0.133508 CTP + 0.000709 Copper + 0.09158 L-Cysteine + 0.026166 DATP + 0.027017 DCTP + 0.027017 DGTP + 0.026166 DTTP + 0.000223 Flavin adenine dinucleotide oxidized + 0.006715 Fe2+ + 0.007808 Iron (Fe3+) + 0.26316 L-Glutamine + 0.26316 L-Glutamate + 0.612638 Glycine + 0.215096 GTP + 48.6015 H2O + 0.094738 L-Histidine + 0.290529 L-Isoleucine + 0.195193 Potassium + 0.450531 L-Leucine + 0.343161 L-Lysine + 0.153686 L-Methionine + 0.008675 Magnesium + 0.000223 5,10-Methylenetetrahydrofolate + 0.000691 Manganese + 0.0001 Menaquinol 8 + 0.001831 Nicotinamide adenine dinucleotide + 0.000447 Nicotinamide adenine dinucleotide phosphate + 0.185265 L-Phenylalanine + 0.221055 L-Proline + 0.000223 Pyridoxal 5'-phosphate + 0.000223 Riboflavin C17H20N4O6 + 0.215792 L-Serine + 0.004338 Sulfate + 0.000223 5,6,7,8-Tetrahydrofolate + 0.000223 Thiamine diphosphate + 0.253687 L-Threonine + 0.056843 L-Tryptophan + 0.137896 L-Tyrosine + 0.1 Undecaprenyl-diphospho-N-acetylmuramoyl-(N-acetylglucosamine)-L-ala-D-glu-meso-2,6-diaminopimeloyl-D-ala-D-ala + 0.144104 UTP + 0.423162 L-Valine + 0.000341 Zinc => 53.95 ADP + 53.95 H+ + 53.9457 Phosphate + 0.773903 Diphosphate